Pathway: Selenocompound metabolism - Helicobacter pylori Puno120
KEGG pathway hep00450
Organism: Helicobacter pylori Puno120 (Prokaryotes > Bacteria > Campylobacterota > Helicobacter)
Derived from the reference map by orthology, which does not show that the pathway is active here.
Class: Metabolism > Metabolism of other amino acids

Reactions
* L-Seryl-tRNA(Sec) + Selenophosphoric acid => L-Selenocysteinyl-tRNA(Sec). L-Seryl-tRNA(Sec) + Selenophosphoric acid <=> L-Selenocysteinyl-tRNA(Sec) + Orthophosphate (R08219, EC 2.9.1.1). Catalysed by L-seryl-tRNA(Ser) seleniumtransferase: HPPN120_07425.
* L-Selenocystathionine => Selenohomocysteine. L-Selenocystathionine + H2O <=> Selenohomocysteine + Ammonia + Pyruvate (R04941, EC 4.4.1.13). Catalysed by cysteine-S-conjugate beta-lyase: HPPN120_00550.
* Selenite => Hydrogen selenide. Hydrogen selenide + 3 NADP+ + 3 H2O <=> Selenite + 3 NADPH + 5 H+ (R03596, EC 1.8.1.9). Catalysed by thioredoxin reductase (NADPH): HPPN120_04075, HPPN120_05680.
* Methylselenic acid => Methaneselenol. 2 NADPH + 2 H+ + Methylselenic acid <=> 2 NADP+ + 2 H2O + Methaneselenol (R09372, EC 1.8.1.9). Catalysed by thioredoxin reductase (NADPH): HPPN120_04075, HPPN120_05680.
